oxidativeethanoldegradationIII in an organism or community that the file does not name
Subsystem of PlantCoreMetabolism v2.0.0 (cropsinsilico/tissue-specific-FBA-models), a genome-scale metabolic model of an organism or community that the file does not name. It holds 5 reactions.

reaction | equation | compartment | EC | gene rule | PMID
RXN66_3_m: RXN66-3:NIL | Acetaldehyde + NAD + H2O → Acetate + NADH + 2 H+ | mitochondrion | 1.2.1.3 | - | -
ACETATE_COA_LIGASE_RXN_p: ACETATE--COA-LIGASE-RXN:acetate--CoA ligase | 0.1 aATP + Acetate + 0.9 ATP + CO-A → ACETYL-COA + AMP + 0.45 bPPI + 0.55 PPi + 0.55 H+ | plastid | 6.2.1.1 | - | -
ACETATE_COA_LIGASE_RXN_x: ACETATE--COA-LIGASE-RXN:acetate--CoA ligase | CO-A + 0.35 aATP + 0.65 ATP + Acetate → 0.65 PPi + 0.35 aPPI + ACETYL-COA + AMP | peroxisome | 6.2.1.1 | - | -
RXN66_1_c: RXN66-1:NIL | Ethanol + HYDROGEN-PEROXIDE → 2 H2O + Acetaldehyde | cytoplasm | 1.11.1.6 | - | -
RXN66_3_c: RXN66-3:NIL | H2O + Acetaldehyde + NAD → 2 H+ + NADH + Acetate | cytoplasm | 1.2.1.3 | - | -